Degradation of aromatic compounds - Aggregatibacter actinomycetemcomitans NUM4039
KEGG pathway aacn01220
Organism: Aggregatibacter actinomycetemcomitans NUM4039 (Prokaryotes > Bacteria > other Gammaproteobacteria > Aggregatibacter)
The steps and any description are KEGG's general ones. This genome's genes are matched to them by orthology.
Class: Pathway map

[Reactions]
* Acetaldehyde => Acetyl-CoA. Acetaldehyde + CoA + NAD+ <=> Acetyl-CoA + NADH + H+ (R00228, EC 1.2.1.10). Catalysed by acetaldehyde dehydrogenase / alcohol dehydrogenase: AANUM_1370.
* 1-Hydroxymethylnaphthalene => 1-Naphthaldehyde. 1-Hydroxymethylnaphthalene + NAD+ <=> 1-Naphthaldehyde + NADH + H+ (R06917, EC 1.1.1.1). Catalysed by S-(hydroxymethyl)glutathione dehydrogenase / alcohol dehydrogenase: AANUM_0855; acetaldehyde dehydrogenase / alcohol dehydrogenase: AANUM_1370.
* (2-Naphthyl)methanol => 2-Naphthaldehyde. (2-Naphthyl)methanol + NAD+ <=> 2-Naphthaldehyde + NADH + H+ (R06927, EC 1.1.1.1). Catalysed by S-(hydroxymethyl)glutathione dehydrogenase / alcohol dehydrogenase: AANUM_0855; acetaldehyde dehydrogenase / alcohol dehydrogenase: AANUM_1370.
